A KEGG organism pathway
Organism: Chlamydia trachomatis RC-F/69 (Prokaryotes > Bacteria > Chlamydiota > Chlamydia)
Projected from a reference pathway through KEGG orthologs, so not all of it need apply to this organism.

## Reactions
Succinate + Quinone => Fumarate + Hydroquinone. Quinone + Succinate <=> Hydroquinone + Fumarate (R02164, EC 1.3.5.1). Catalysed by succinate dehydrogenase iron-sulfur subunit: sdhB (CTRC69_03130); succinate dehydrogenase cytochrome b subunit: CTRC69_03145.

## Other genes on the map
CTRC69_00070: cytochrome d ubiquinol oxidase subunit I [K00425; EC 7.1.1.7]
CTRC69_00075: cytochrome d ubiquinol oxidase subunit II [K00426; EC 7.1.1.7]
CTRC69_01600: V-type ATP synthase subunit A [K02117; EC 7.1.2.2, 7.2.2.1]
CTRC69_01595: V-type ATP synthase subunit B [K02118]
CTRC69_01590: V-type ATP synthase subunit D [K02120]
CTRC69_01610: V-type ATP synthase subunit E [K02121]
CTRC69_01585: V-type ATP synthase subunit I [K02123]
CTRC69_01580: V-type ATP synthase subunit K [K02124]
CTRC69_04120: inorganic pyrophosphatase [K01507; EC 3.6.1.1]

This pathway is Oxidative phosphorylation - Chlamydia trachomatis RC-F/69.
KEGG pathway ctcf00190
Class: Metabolism > Energy metabolism
